39486.0 (lanl/friendlyNets): Valine, leucine and isoleucine degradation
Organism: Dorea formicigenerans
4 reactions and 3 genes.
The model file names no subsystems; reactions are grouped by the subsystem or pathway that their identifiers have in BiGG, VMH, KEGG or MetaCyc, so a group may be only a fragment of its pathway.

- Propionyl-CoA + ATP + H2CO3 -> D-methylmalonyl-CoA + ADP + Phosphate + H+ in the cytosol. Propanoyl-CoA:carbon-dioxide ligase (ADP-forming) (EC 6.4.1.3), encoded by NQ560_RS13480 [WP_005333206.1] or NQ560_RS07210 [WP_005332916.1].
- L-Isoleucine + 2-Oxoglutarate <-> 3MOP + L-Glutamate in the cytosol. L-Isoleucine:2-oxoglutarate aminotransferase (EC 2.6.1.42), encoded by NQ560_RS06380 [WP_005331563.1].
- L-Valine + 2-Oxoglutarate <-> L-Glutamate + 3-Methyl-2-oxobutanoate in the cytosol. L-Valine:2-oxoglutarate aminotransferase (EC 2.6.1.42, 2.6.1.6), encoded by NQ560_RS06380 [WP_005331563.1].
- 2-Oxoglutarate + L-Leucine <-> 4MOP + L-Glutamate in the cytosol. L-Leucine:2-oxoglutarate aminotransferase (EC 2.6.1.42, 2.6.1.6, 2.6.1.67), encoded by NQ560_RS06380 [WP_005331563.1].